Aminobenzoate degradation in Salmonella enterica subsp enterica serovar Montevideo str 42N
Subsystem of AGORA2 Salmonella enterica subsp enterica serovar Montevideo str 42N, a genome-scale metabolic model of Salmonella enterica subsp enterica serovar Montevideo str 42N, version 2.01. It holds 9 reactions and 10 genes.

- 4-Hydroxybenzaldehyde (iJN746) + H2O + NADP+ -> 4-hydroxybenzoate + 2 H+ + NADPH in the cytosol. 4 Hydroxybenzaldehyde NADP oxidoreductase, encoded by WP_000218330.1.
- 4-hydroxybenzoate + H+ <-> CO2 + Phenol in the cytosol. 4 hydroxybenzoate carboxy lyase phenol forming, encoded by SEEM42N_RS42640.
- Aryl dialkyl phosphate + H2O <-> Dialkyl phosphate + H+ + Phenol in the cytosol. Aryl dialkyl phosphate hydrolase, encoded by WP_001550221.1 or SEEM42N_RS25500.
- 4-nitrophenyl phosphate(2-) + H2O -> H+ + phosphate + 4-Hydroxynitrobenzene, p-Nitrophenol in the cytosol. 4-Nitrophenyl phosphate phosphohydrolase (EC 3.1.3.1, 3.1.3.2, 3.1.3.41), encoded by WP_000985570.1 or WP_000217910.1.
- anthranilate + ATP <-> N-Adenylylanthranilate + Diphosphate in the cytosol. ATP:anthranilate N-adenylyltransferase, encoded by SEEM42N_RS46000.
- 4-Aminobenzoate + 2 H+ + NADPH + O2 -> 4-Aminophenol + CO2 + H2O + NADP+ in the cytosol. 4-aminobenzoate,NADPH:oxygen oxidoreductase (1-hydroxylating, decarboxylating), encoded by SEEM42N_RS44805.
- 4-Aminobenzoate + 2 H+ + NADH + O2 -> 4-Aminophenol + CO2 + H2O + NAD+ in the cytosol. 4-aminobenzoate,NADH:oxygen oxidoreductase (1-hydroxylating, decarboxylating), encoded by SEEM42N_RS44805.
- Benzamide + H2O -> benzoate + Ammonium in the cytosol. Acylamide aminohydrolase (EC 3.5.1.4), encoded by SEEM42N_RS30495.
- Dihydrophloroglucinol + H2O <-> 3-Hydroxy-5-oxohexanoate + H+ in the cytosol. Dihydrophloroglucinol hydrolase, encoded by SEEM42N_RS31550.

Genes: WP_000218330.1, SEEM42N_RS42640, WP_000985570.1, WP_000217910.1, SEEM42N_RS46000, SEEM42N_RS44805, WP_001550221.1, SEEM42N_RS25500, SEEM42N_RS30495, SEEM42N_RS31550